392021.5 (emmamglass/PATHGENN): Pyrimidine metabolism
Organism: Rickettsia rickettsii str. 'Sheila Smith'
30 reactions and 38 genes.
The model file names no subsystems; reactions are grouped by the subsystem or pathway that their identifiers have in BiGG, VMH, KEGG or MetaCyc, so a group may be only a fragment of its pathway.
Gene identifiers with a prefix, such as gmo:NCTC11323_00937, appear to be sequence matches in KEGG and can belong to other species.

1. Deoxycytidine Triphosphate:Dna Deoxynucleotidyltransferase (Dna-Directed) (rxn05818_c), EC 2.7.7.7
   PPi => dCTP  (cytosol)
   Genes: gmo:NCTC11323_00937 or gen:GM3709_3699 or rri:A1G_01360 or rri:A1G_06640 or rri:A1G_03290 or rri:A1G_06590 or rri:A1G_06165 or sul:SYO3AOP1_0601 or rri:A1G_01210 or mesp:C1M53_11155 or cts:Ctha_0031 or rri:A1G_07390 or rri:A1G_07305

2. Dctp Deaminase (rxn32567_c), EC 3.5.4.13
   H2O + H+ + dCTP <=> NH3 + dUTP  (cytosol)
   Genes: rri:A1G_00610

3. Dutp Pyrophosphatase (rxn32257_c), EC 3.6.1.19, 3.6.1.23
   dUTP + H2O => dUMP + PPi + 2 H+  (cytosol)
   Genes: rri:A1G_03095 or cst:CLOST_0588

4. 5,10-Methylenetetrahydrofolate,Nadph:Dump C-Methyltransferase (rxn04464_c), EC 2.1.1.148
   FADH2 + 5-10-Methylenetetrahydrofolate + dUMP <=> FAD + dTMP + Tetrahydrofolate  (cytosol)
   Genes: rco:RC0405

5. Thymidylate Kinase (rxn33672_c), EC 2.7.4.12, 2.7.4.13, 2.7.4.9
   ATP + H+ + dTMP <=> dTDP + ADP  (cytosol)
   Genes: rri:A1G_05815

6. Dtdp Phosphotransferase (rxn32898_c), EC 2.7.4.6
   ATP + dTDP <=> ADP + TTP  (cytosol)
   Genes: rco:RC0083

7. ATP:dUMP phosphotransferase (rxn30447_c), EC 2.7.4.4, 2.7.4.9
   ATP + H+ + dUMP <=> ADP + dUDP  (cytosol)
   Genes: rri:A1G_05815

8. 2'-Deoxyuridine 5'-diphosphate:oxidized-thioredoxin (rxn30431_c), EC 1.17.4.1
   UDP + trdrd <=> dUDP + H2O + trdox  (cytosol)
   Genes: rri:A1G_03670 or rco:RC0651 or rak:A1C_03470

9. Dudp Phosphotransferase (rxn33340_c), EC 2.7.4.6
   ATP + dUDP <=> ADP + dUTP  (cytosol)
   Genes: rco:RC0083

10. Thioredoxin Reductase (Nadph) (rxn32758_c), EC 1.6.4.5, 1.8.1.9
   trdox + NADPH + H+ <=> trdrd + NADP  (cytosol)
   Genes: msal:DSM43276_02439 or ipo:Ilyop_2474 or sali:L593_11230 or rri:A1G_03485 or rri:A1G_03605

11. 2'-Deoxycytidine diphosphate:oxidized-thioredoxin 2'-oxidoreductase (rxn30430_c), EC 1.17.4.1
   CDP + trdrd <=> dCDP + H2O + trdox  (cytosol)
   Genes: rri:A1G_03670 or rco:RC0651 or rak:A1C_03470

12. Cytidylate Kinase (rxn28376_c), EC 2.7.4.14, 2.7.4.25
   dCMP + ATP + H+ <=> ADP + dCDP  (cytosol)
   Genes: rri:A1G_04215

13. Dcdp Phosphotransferase (rxn32308_c), EC 2.7.4.6
   ATP + dCDP <=> ADP + dCTP  (cytosol)
   Genes: rco:RC0083

14. Deoxythymidine Triphosphate:Dna Deoxynucleotidyltransferase (Dna-Directed) (rxn05819_c), EC 2.7.7.7
   PPi => TTP  (cytosol)
   Genes: gmo:NCTC11323_00937 or gen:GM3709_3699 or rri:A1G_01360 or rri:A1G_06640 or rri:A1G_03290 or rri:A1G_06590 or rri:A1G_06165 or sul:SYO3AOP1_0601 or rri:A1G_01210 or mesp:C1M53_11155 or cts:Ctha_0031 or rri:A1G_07390 or rri:A1G_07305

15. UTP:RNA uridylyltransferase (rxn05848_c), EC 2.7.7.48, 2.7.7.52, 2.7.7.6
   PPi => UTP  (cytosol)
   Genes: rri:A1G_01035 or rri:A1G_04870 or rri:A1G_01040 or rri:A1G_05435

16. CTP synthase (rxn33242_c), EC 6.3.4.2
   H2O + ATP + L-Glutamine + UTP => ADP + Phosphate + L-Glutamate + CTP + 2 H+  (cytosol)
   Genes: rri:A1G_02970 or hhm:BN341_18130

17. Ctp Diphosphohydrolase (Diphosphate-Forming) (rxn00367_c), EC 3.6.1.-, 3.6.1.65, 3.6.1.8
   CTP + H2O => PPi + CMP + 2 H+  (cytosol)
   Genes: tpty:NCTC11468_00887

18. CTP aminohydrolase (rxn00407_c), EC 3.5.4.13
   H2O + CTP + H+ <=> NH3 + UTP  (cytosol)
   Genes: rri:A1G_00610

19. Utp:Ammonia Ligase (Adp-Forming) (rxn32058_c), EC 6.3.4.2
   ATP + NH3 + UTP => ADP + Phosphate + CTP + 2 H+  (cytosol)
   Genes: rri:A1G_02970 or hhm:BN341_18130

20. ATP:CDP phosphotransferase (rxn32981_c), EC 2.7.4.6
   ATP + CDP <=> ADP + CTP  (cytosol)
   Genes: rco:RC0083

21. Uridine triphosphate pyrophosphohydrolase (rxn00463_c), EC 3.6.1.19, 3.6.1.8
   H2O + UTP => PPi + 2 H+ + UMP  (cytosol)
   Genes: tpty:NCTC11468_00887

22. Ump Kinase (rxn32095_c), EC 2.7.4.14, 2.7.4.22, 2.7.4.4
   UMP + ATP + H+ <=> ADP + UDP  (cytosol)
   Genes: rrj:RrIowa_0242 or rri:A1G_04215

23. ATP:UDP phosphotransferase (rxn33550_c), EC 2.7.4.6
   ATP + UDP <=> ADP + UTP  (cytosol)
   Genes: rco:RC0083

24. Ctp:Rna Cytidylyltransferase (Dna-Directed) (rxn05847_c), EC 2.7.7.48, 2.7.7.6
   PPi => CTP  (cytosol)
   Genes: rri:A1G_01035 or rri:A1G_04870 or rri:A1G_01040 or rri:A1G_05435

25. Polyribonucleotide:Phosphate Uridylyltransferase (rxn05843_c), EC 2.7.7.8
   Phosphate => UDP  (cytosol)
   Genes: rri:A1G_03770

26. Polyribonucleotide:Phosphate Cytidylyltransferase (rxn05845_c), EC 2.7.7.8
   Phosphate => CDP  (cytosol)
   Genes: rri:A1G_03770

27. Cytidylate Kinase (rxn27766_c), EC 2.7.4.14, 2.7.4.25
   ATP + CMP + H+ <=> ADP + CDP  (cytosol)
   Genes: rri:A1G_04215

28. CARBPSYN-RXN (rxn38060_c), EC 6.3.5.5
   H2O + 2 ATP + L-Glutamine + H2CO3 => Carbamoylphosphate + 2 ADP + Phosphate + L-Glutamate + 2 H+  (cytosol)
   Genes: haxi:HAALTHF_04080n

29. Udpglucose Pyrophosphohydrolase (rxn29978_c), EC 3.6.1.45, 3.6.1.8, 3.6.1.9
   H2O + UDP-glucose => Glucose-1-phosphate + 2 H+ + UMP  (cytosol)
   Genes: tpty:NCTC11468_00887

30. Atp:2'-Deoxy-5-Hydroxymethylcytidine-5'-Diphosphate Phosphotransferase (rxn00107_c), EC 2.7.4.6
   2'-Deoxy-5-hydroxymethylcytidine-5'-diphosphate + ATP <=> 2'-Deoxy-5-hydroxymethylcytidine-5'-triphosphate + ADP  (cytosol)
   Genes: rco:RC0083